AGORA2 Lachnospiraceae bacterium 3 1 46FAA: Pyrimidine synthesis
Organism: Lachnospiraceae bacterium 3 1 46FAA
12 reactions and 21 genes.
Reactions are grouped by the subsystem they have in other AGORA2 strains.

- 2 ATP + L-glutamine + H2O + Bicarbonate → 2 ADP + Carbamoyl phosphate + L-glutamate + 2 H+ + phosphate in the cytoplasm. Carbamoyl-Phosphate Synthase (Glutamine-Hydrolysing) (EC 6.3.5.5), encoded by HMPREF1025_RS02690 and (HMPREF1025_RS02685 or HMPREF1025_RS12015).
- L-aspartate + Carbamoyl phosphate → N-Carbamoyl-L-aspartate + H+ + phosphate in the cytoplasm. aspartate carbamoyltransferase (EC 2.1.3.2), encoded by HMPREF1025_RS02900 or HMPREF1025_RS09530 or HMPREF1025_RS02895 or HMPREF1025_RS09525.
- (S)-dihydroorotate + H2O ⇌ N-Carbamoyl-L-aspartate + H+ in the cytoplasm. Dihydroorotase (EC 3.5.2.3), encoded by HMPREF1025_RS05705.
- ATP + L-glutamine + H2O + UTP → ADP + CTP + L-glutamate + 2 H+ + phosphate in the cytoplasm. CTP Synthase (Glutamine) (EC 6.3.4.2), encoded by HMPREF1025_RS02700.
- (S)-dihydroorotate + Ubiquinone-8 → Orotate + Ubiquinol-8 in the cytoplasm. dihydoorotic acid dehydrogenase (quinone8) (EC 1.3.5.2), encoded by HMPREF1025_RS03615 and HMPREF1025_RS03610.
- Orotate + 5-Phospho-alpha-D-ribose 1-diphosphate → Orotidine 5-phosphate + Diphosphate in the cytoplasm. Orotidine-5-phosphate pyrophosphate phosphoribosyltransferase (EC 2.4.2.10), encoded by HMPREF1025_RS05250.
- H+ + Orotidine 5-phosphate → CO2 + UMP in the cytoplasm. Orotidine-5-Phosphate Decarboxylase (EC 4.1.1.23), encoded by HMPREF1025_RS03620.
- (S)-dihydroorotate + Menaquinone 8 → Menaquinol 8 + Orotate in the cytoplasm. dihydroorotic acid (menaquinone-8) (EC 1.3.5.2), encoded by HMPREF1025_RS03610 and HMPREF1025_RS03615.
- ATP + Uridine → ADP + H+ + UMP in the cytoplasm. Uridine Kinase (ATP:Uridine) (EC 2.7.1.213, 2.7.1.48), encoded by HMPREF1025_RS09320.
- GTP + Uridine → GDP + H+ + UMP in the cytoplasm. uridine kinase (GTP:Uridine) (EC 2.7.1.48), encoded by HMPREF1025_RS09320.
- ITP(3-) + Uridine → H+ + IDP(3-) + UMP in the cytoplasm. uridine kinase (ITP:Uridine) (EC 2.7.1.48), encoded by HMPREF1025_RS09320.
- alpha-D-Ribose 5-phosphate + uracil ⇌ H2O + Pseudouridine 5-phosphate in the cytoplasm. yUMP synthetase (EC 4.2.1.70), encoded by (HMPREF1025_RS10145 and (HMPREF1025_RS05390 or HMPREF1025_RS06060 or HMPREF1025_RS02585)) or (unknown gene and HMPREF1025_RS10435 and HMPREF1025_RS10460 and HMPREF1025_RS10230 and unknown genes.

Genes: HMPREF1025_RS02900, HMPREF1025_RS09530, HMPREF1025_RS02895, HMPREF1025_RS09525, HMPREF1025_RS02690, HMPREF1025_RS02685, HMPREF1025_RS12015, HMPREF1025_RS02700, HMPREF1025_RS03615, HMPREF1025_RS03610, HMPREF1025_RS05705, HMPREF1025_RS03620, HMPREF1025_RS05250, HMPREF1025_RS09320, HMPREF1025_RS10145, HMPREF1025_RS05390, HMPREF1025_RS06060, HMPREF1025_RS02585, HMPREF1025_RS10435, HMPREF1025_RS10460, HMPREF1025_RS10230